One subsystem of 1122921.3 (emmamglass/ProbioticsAndWomensHealth), a genome-scale metabolic model of Paenibacillus massiliensis 2301065 = DSM 16942: 26 reactions and 47 genes.
The model file names no subsystems; reactions are grouped by the subsystem or pathway that their identifiers have in BiGG, VMH, KEGG or MetaCyc, so a group may be only a fragment of its pathway.
Identifiers like kma:B9H00_03900 are KEGG genes, often of other species, which seem to stand in for this genome's matching genes.

1. R09800, EC 3.5.4.44
   Ectoine + H2O ⇌ (2S)-2-acetamido-4-aminobutanoate  (cytosol)
   Genes: kma:B9H00_03900 or hla:Hlac_1051 or pbo:PACID_31230 or oce:GU3_08065 or rtr:RTCIAT899_PC08140

2. N2-acetyl-L-2,4-diaminobutanoate amidohydrolase, EC 3.5.1.-, 3.5.1.125
   (2S)-2-acetamido-4-aminobutanoate + H2O ⇌ Acetate + L-2,4-Diaminobutyrate  (cytosol)
   Genes: noh:G5V57_24780 or daa:AKL17_0185

3. L-2,4-diaminobutyrate:2-oxoglutarate 4-aminotransferase, EC 2.6.1.-, 2.6.1.76
   L-Aspartate4-semialdehyde + L-Glutamate ⇌ 2-Oxoglutarate + L-2,4-Diaminobutyrate  (cytosol)
   Genes: pnp:IJ22_24520 or mmob:F6R98_00885 or pkb:B4V02_13330 or bps:BPSS1635

4. rxn07840, EC 1.14.11.-, 1.14.11.55
   O2 + 2-Oxoglutarate + Ectoine → 5-Hydroxyectoine + CO2 + Succinate  (cytosol)
   Genes: stan:STA3757_43110 or pat:Patl_1961

5. Glycine Transaminase, EC 2.6.1.4, 2.6.1.44
   L-Glutamate + Glyoxalate ⇌ 2-Oxoglutarate + Glycine  (cytosol)
   Genes: plut:EI981_03285 or tfr:BR63_07000

6. 3Php Transaminase, EC 2.6.1.52
   phosphoserine + 2-Oxoglutarate ⇌ 3-Phosphonooxypyruvate + L-Glutamate  (cytosol)
   Genes: plen:EIM92_20030

7. Phosphoglycerate Dehydrogenase, EC 1.1.1.95
   NAD + 3-Phosphoglycerate ⇌ NADH + H+ + 3-Phosphonooxypyruvate  (cytosol)
   Genes: ppq:PPSQR21_029370

8. Glycine-Cleavage Complex (Lipoylprotein), Mitochondrial, EC 1.4.4.2
   Lipoylprotein + Glycine + H+ ⇌ S-Aminomethyldihydrolipoylprotein + CO2  (cytosol)
   Genes: ppm:PPSC2_18865 or pta:HPL003_27555

9. S-Aminomethyldihydrolipoylprotein:(6S)-Tetrahydrofolate Aminomethyltransferase (Ammonia-Forming), EC 2.1.2.10
   Tetrahydrofolate + S-Aminomethyldihydrolipoylprotein ⇌ Dihydrolipolprotein + NH3 + 5-10-Methylenetetrahydrofolate  (cytosol)
   Genes: lne:FZC33_26180 or pkb:B4V02_06700

10. 5,10-Methylenetetrahydrofolate:glycine hydroxymethyltransferase, EC 2.1.2.1
   L-Serine + Tetrahydrofolate ⇌ H2O + Glycine + 5-10-Methylenetetrahydrofolate  (cytosol)
   Genes: pih:UB51_08800 or ppeo:ABE82_23465 or aji:C0Z10_10315

11. Rxn0-5234.M.Chlamyexp.L-Allo-Threonine, EC 4.1.2.48, 4.1.2.49, 4.1.2.5
   L-Allothreonine ⇌ Glycine + Acetaldehyde  (cytosol)
   Genes: rti:DC20_09510 or pxl:BS614_17950

12. Threonine Aldolase, EC 4.1.2.5
   L-Threonine ⇌ Glycine + Acetaldehyde  (cytosol)
   Genes: rti:DC20_09510 or pxl:BS614_17950

13. Serine--Glyoxylate Aminotransferase, EC 2.6.1.45
   Glyoxalate + L-Serine ⇌ Hydroxypyruvate + Glycine  (cytosol)
   Genes: tfr:BR63_07000

14. Serine--Pyruvate Aminotransferase, EC 2.6.1.51
   Pyruvate + L-Serine ⇌ L-Alanine + Hydroxypyruvate  (cytosol)
   Genes: tfr:BR63_07000

15. dihydrolipoylprotein:NAD+ oxidoreductase, EC 1.8.1.4
   NAD + Dihydrolipolprotein ⇌ NADH + H+ + Lipoylprotein  (cytosol)
   Genes: pta:HPL003_23830 or pkb:B4V02_11520

16. ATP:L-homoserine O-phosphotransferase, EC 2.7.1.39
   L-Homoserine + ATP → O-Phospho-L-homoserine + ADP + H+  (cytosol)
   Genes: pkb:B4V02_07575 or ppy:PPE_03651

17. O-Phospho-L-homoserine phospho-lyase (adding water), EC 4.2.3.1, 4.2.99.2
   H2O + O-Phospho-L-homoserine → L-Threonine + Phosphate  (cytosol)
   Genes: tpaf:A3L08_04545 or ppy:PPE_03431

18. L-serine dehydratase, EC 4.3.1.19
   L-Threonine → NH3 + 2-Oxobutyrate  (cytosol)
   Genes: ppol:X809_03920

19. Tryptophan Synthase, EC 4.2.1.20
   L-Serine + Indoleglycerol phosphate ⇌ H2O + L-Tryptophan + Glyceraldehyde3-phosphate  (cytosol)
   Genes: pta:HPL003_23345 or pkb:B4V02_10550

20. Creatine amidinohydrolase, EC 3.5.3.3
   Creatine + H2O → Urea + Sarcosine  (cytosol)
   Genes: mamo:A6B35_32655 or apm:HIMB5_00002710 or cfn:CFAL_02435

21. Aspartate Kinase, EC 2.7.2.4
   ATP + L-Aspartate ⇌ 4-Phospho-L-aspartate + ADP  (cytosol)
   Genes: ppm:PPSC2_10165 or pta:HPL003_24145

22. Aspartate-Semialdehyde Dehydrogenase, EC 1.2.1.11
   NADPH + H+ + 4-Phospho-L-aspartate ⇌ NADP + Phosphate + L-Aspartate4-semialdehyde  (cytosol)
   Genes: kci:CKCE_0405 or ppq:PPSQR21_020240

23. Homoserine Dehydrogenase, EC 1.1.1.3
   NAD + L-Homoserine ⇌ NADH + H+ + L-Aspartate4-semialdehyde  (cytosol)
   Genes: pta:HPL003_00025

24. Homoserine Dehydrogenase, EC 1.1.1.3
   NADP + L-Homoserine ⇌ NADPH + H+ + L-Aspartate4-semialdehyde  (cytosol)
   Genes: pta:HPL003_00025

25. L-Serine Ammonia-Lyase, EC 4.2.1.13, 4.3.1.17, 4.3.1.19
   L-Serine → NH3 + Pyruvate  (cytosol)
   Genes: pri:PRIO_3233 or ppy:PPE_00390 or ppm:PPSC2_02160 or ppol:X809_03920

26. Cdp-Diacylglycerol:L-Serine 3-Phosphatidyltransferase, EC 2.7.8.8
   L-Serine + CDP-diacylglycerol ⇌ CMP + H+ + ps_BS  (cytosol)
   Genes: pkb:B4V02_02740

Subsystem: Glycine, serine and threonine metabolism